# Folate transport and metabolism - Salmonella enterica subsp. enterica serovar Choleraesuis
KEGG pathway sec04981
Organism: Salmonella enterica subsp. enterica serovar Choleraesuis (Prokaryotes > Bacteria > Enterobacteria > Salmonella)
Genes are placed on KEGG's reference pathway by orthology. The organism may not use every step.
Class: Organismal Systems > Digestive system

[Genes]
  folA (SCH_0082): dihydrofolate reductase type I; trimethoprim resistance [K00287; EC 1.5.1.3]
  metH (SCH_4067): B12-dependent homocysteine-N5-methyltetrahydrofolate transmethylase, repressor of metE and metF [K00548; EC 2.1.1.13]
  thyA (SCH_2940): thymidylate synthetase [K00560; EC 2.1.1.45]
  glyA (SCH_2549): serine hydroxymethyltransferase [K00600; EC 2.1.2.1]
  ygfA (SCH_3002): putative ligase [K01934; EC 6.3.3.2]
